Cobalamin transport and metabolism - Mycolicibacterium smegmatis INHR1
KEGG pathway msn04980
Organism: Mycolicibacterium smegmatis INHR1 (Prokaryotes > Bacteria > Actinomycetota > Mycolicibacterium)
Projected from a reference pathway through KEGG orthologs, so not all of it need apply to this organism.
Class: Organismal Systems > Digestive system

Interactions and regulation (reference wiring, genes placed by orthology):
- LI99_24400 [MMAB] activates Cob(II)alamin by binding.
- Cobamide coenzyme activates LI99_15710 [MUT]/LI99_15715 [MUT].
- Cobamide coenzyme binds LI99_15720 [MMAA]/LI99_24090 [MMAA].
- LI99_15720 [MMAA]/LI99_24090 [MMAA] binds LI99_15710 [MUT]/LI99_15715 [MUT].

Genes:
- LI99_24400: Cob(I)yrinic acid a,c-diamide adenosyltransferase [K00798; EC 2.5.1.17]
- LI99_15720: protein kinase [K07588; EC 3.6.5.-]
- LI99_24090: ABC transporter ATPase [K07588; EC 3.6.5.-]
- LI99_15710: methylmalonyl-CoA mutase [K01847; EC 5.4.99.2]
- LI99_15715: methylmalonyl-CoA mutase [K01847; EC 5.4.99.2]
- LI99_20755: methionine synthase [K00548; EC 2.1.1.13]
